AGORA 1.03 Dysgonomonas gadei ATCC BAA-286: Bile acid metabolism
Organism: Dysgonomonas gadei ATCC BAA-286
4 reactions and 1 gene.

1. Glycochenodeoxycholate hydrolysis by bile salt hydrolase (EC 3.5.1.24) (GCDCHOLBHSe)
   glycochenodeoxycholate + H2O → chenodeoxycholate + Glycine + H+  (extracellular space)
   Genes: 742766.3.peg.2677

2. Glycocholate hydrolysis by bile salt hydrolase (EC 3.5.1.24) (GCHOLBHSe)
   glycocholate + H2O → Cholate + Glycine + H+  (extracellular space)
   Genes: 742766.3.peg.2677

3. Taurochenodeoxycholate hydrolysis by bile salt hydrolase (EC 3.5.1.24, EC 3.5.1.74) (TCDCHOLBHSe)
   H2O + taurochenodeoxycholate → chenodeoxycholate + H+ + Taurine  (extracellular space)
   Genes: 742766.3.peg.2677

4. Taurocholate hydrolysis by bile salt hydrolase (EC 3.5.1.24) (TCHOLBHSe)
   H2O + taurocholate → Cholate + H+ + Taurine  (extracellular space)
   Genes: 742766.3.peg.2677